Cardiolipin Biosynthesis CL(10:0/18:2(9Z,11Z)/i-21:0/i-21:0) (SMP0178852, PW180544)

Organism: Homo sapiens
Category: Metabolite Pathway / Metabolic

Reactions among these elements:
1. Dihydroxyacetone phosphate + NADH => Glycerol 3-phosphate + NAD; catalysed by Glycerol-3-phosphate dehydrogenase [NAD(+)], cytoplasmic (GPD1)
2. Decanoyl-CoA + Glycerol 3-phosphate => Coenzyme A + LysoPA(10:0/0:0); catalysed by Glycerol-3-phosphate acyltransferase (GPAM), glycerol-3-phosphate acyltransferase

Proteins:
Glycerol-3-phosphate dehydrogenase [NAD(+)], cytoplasmic (GPD1, P21695); 1-Acyl-sn-glycerol-3-phosphate acyltransferase epsilon (AGPAT5, Q9NUQ2); Phosphatidate cytidylyltransferase 2 (CDS2, O95674); CDP-diacylglycerol--glycerol-3-phosphate 3-phosphatidyltransferase, mitochondrial (PGS1, Q32NB8); Phosphatidylglycerophosphatase and protein-tyrosine phosphatase 1 (PTPMT1, Q8WUK0); Cardiolipin synthase (CRLS1, Q9UJA2); Glycerol-3-phosphate acyltransferase

Genes in the diagram:
GPAM

Metabolites:
(9Z,11Z)-Octadecadienoyl-CoA; CDP-DG(i-21:0/i-21:0); Coenzyme A; Cytidine monophosphate; Cytidine triphosphate; Decanoyl-CoA; Dihydroxyacetone phosphate; Glycerol 3-phosphate; Hydrogen Ion; LysoPA(10:0/0:0); NAD; NADH; PG(16:0/16:0); Phosphate; Pyrophosphate; Water

Summary:
Cardiolipin (CL) is an important component of the inner mitochondrial membrane where it constitutes about 20% of the total lipid composition. It is essential for the optimal function of numerous enzymes that are involved in mitochondrial energy metabolism (Wikipedia). Cardiolipin biosynthesis occurs mainly in the mitochondria, but there also exists an alternative synthesis route for CDP-diacylglycerol that takes place in the endoplasmic reticulum. This second route may supplement this pathway. All membrane-localized enzymes are coloured dark green in the image. First, dihydroxyacetone phosphate (or glycerone phosphate) from glycolysis is used by the cytosolic enzyme glycerol-3-phosphate dehydrogenase [NAD(+)] to synthesize sn-glycerol 3-phosphate. Second, the mitochondrial outer membrane enzyme glycerol-3-phosphate acyltransferase esterifies an acyl-group to the sn-1 position of sn-glycerol 3-phosphate to form 1-acyl-sn-glycerol 3-phosphate (lysophosphatidic acid or LPA). Third, the enzyme 1-acyl-sn-glycerol-3-phosphate acyltransferase converts LPA into phosphatidic acid (PA or 1,2-diacyl-sn-glycerol 3-phosphate) by esterifying an acyl-group to the sn-2 position of the glycerol backbone. PA is then transferred to the inner mitochondrial membrane to continue cardiolipin synthesis. Fourth, magnesium-dependent phosphatidate cytidylyltransferase catalyzes the conversion of PA into CDP-diacylglycerol. Fifth, CDP-diacylglycerol--glycerol-3-phosphate 3-phosphatidyltransferase synthesizes phosphatidylglycerophosphate (PGP). Sixth, phosphatidylglycerophosphatase and protein-tyrosine phosphatase dephosphorylates PGP to form phosphatidylglycerol (PG). Last, cardiolipin synthase catalyzes the synthesis of cardiolipin by transferring a phosphatidyl group from a second CDP-diacylglycerol to PG. It requires a divalent metal cation cofactor.

References:
PMID 16678169, PMID 21173190, PMID 22409430, PMID 18238778, PMID 16460752, PMID 24549054, PMID 7772607, PMID 14702039, PMID 17974005